Eubacterium_5 (cgj-tang/MAMBO_MCMC_run): Porphyrin and chlorophyll metabolism
Organism: an organism or community that the file does not name
22 reactions and 10 genes.
The model file names no subsystems; reactions are grouped by the subsystem or pathway that their identifiers have in BiGG, VMH, KEGG or MetaCyc, so a group may be only a fragment of its pathway.

- 2 5-Aminolevulinate → 2 H2O + H+ + Porphobilinogen in the cytosol_0. 5-Aminolevulinate hydro-lyase(adding 5-aminolevulinate and (EC 4.2.1.24), encoded by kb|g.1781.peg.1714.
- H2O + 4 Porphobilinogen → 4 NH3 + Hydroxymethylbilane in the cytosol_0. Porphobilinogen ammonia-lyase (polymerizing) (EC 2.5.1.61, 4.3.1.8), encoded by kb|g.1781.peg.1364.
- Hydroxymethylbilane → H2O + UroporphyrinogenIII in the cytosol_0. Hydroxymethylbilane hydro-lyase(cyclizing) (EC 4.2.1.75), encoded by unknown gene.
- 4 H+ + UroporphyrinogenIII ⇌ 4 CO2 + CoproporphyrinogenIII in the cytosol_0. Uroporphyrinogen-III carboxy-lyase (EC 4.1.1.37), encoded by kb|g.1781.peg.1140.
- O2 + 2 H+ + CoproporphyrinogenIII ⇌ 2 H2O + 2 CO2 + ProtoporphyrinogenIX in the cytosol_0. Coproporphyrinogen:oxygen oxidoreductase(decarboxylating) (EC 1.3.3.3), encoded by kb|g.1781.peg.1482.
- 2 S-Adenosyl-L-methionine + UroporphyrinogenIII → 2 S-Adenosyl-homocysteine + 2 H+ + Precorrin 2 in the cytosol_0. S-Adenosyl-L-methionine:uroporphyrin-III C-methyltransferase (EC 2.1.1.107), encoded by unknown gene.
- NAD + Precorrin 2 → NADH + H+ + Sirohydrochlorin in the cytosol_0. S-Adenosyl-L-methionine:uroporphyrin-III C-methyltransferase (EC 1.3.1.76), encoded by unknown gene.
- Sirohydrochlorin + Fe2+ → 2 H+ + Siroheme in the cytosol_0. S-Adenosyl-L-methionine:uroporphyrin-III C-methyltransferase (EC 4.99.1.4), encoded by unknown gene.
- 4 H+ + UroporphyrinogenI ⇌ 4 CO2 + CoproporphyrinogenI in the cytosol_0. Uroporphyrinogen I carboxy-lyase (EC 4.1.1.37), encoded by kb|g.1781.peg.1140.
- ATP + Cbl ⇌ Calomide + Triphosphate in the cytosol_0. cob(I)alamin adenosyltransferase (EC 2.5.1.17), encoded by kb|g.1781.peg.1155.
- ATP + Cobinamide ⇌ Triphosphate + Adenosyl cobinamide in the cytosol_0. ATP:cobinamide Cobeta-adenosyltransferase (EC 2.5.1.17), encoded by kb|g.1781.peg.1155.
- ATP + Cob(I)yrinate diamide ⇌ Triphosphate + Adenosyl cobyrinate diamide in the cytosol_0. ATP:cob(I)yrinic acid-a,c-diamide Cobeta-adenosyltransferase (EC 2.5.1.17), encoded by kb|g.1781.peg.1155.
- GTP + Adenosyl cobinamide → GDP + H+ + Adenosyl cobinamide phosphate in the cytosol_0. rxn04413 (EC 2.7.1.156), encoded by unknown gene.
- GTP + H+ + Adenosyl cobinamide phosphate → PPi + Adenosylcobinamide-GDP in the cytosol_0. Adenosyl cobinamide phosphate guanyltransferase (EC 2.7.7.62), encoded by unknown gene.
- alpha-Ribazole + Adenosylcobinamide-GDP → GMP + Calomide in the cytosol_0. Adenosylcobalamin 5'-phosphate synthase (EC 2.7.8.26), encoded by unknown gene.
- 5-Aminolevulinate ⇌ L-Glutamate1-semialdehyde in the cytosol_0. (S)-4-Amino-5-oxopentanoate 4,5-aminomutase (EC 5.4.3.8), encoded by kb|g.1781.peg.1444.
- NADPH + H+ + L-Glutamyl-tRNA-Glu ⇌ NADP + L-Glutamate1-semialdehyde + tRNA-Glu in the cytosol_0. L-glutamate-semialdehyde: NADP+ (EC 1.2.1.70), encoded by kb|g.1781.peg.1132.
- ATP + L-Glutamate + H+ + tRNA-Glu → PPi + AMP + L-Glutamyl-tRNA-Glu in the cytosol_0. L-Glutamate:tRNA(Glu) ligase (AMP-forming) (EC 6.1.1.17, 6.1.1.24), encoded by kb|g.1781.peg.794.
- Protoporphyrin + Fe2+ ⇌ Heme + 2 H+ in the cytosol_0. Protoporphyrin ferro-lyase (EC 4.99.1.1), encoded by kb|g.1781.peg.1255.
- H2O + Heme + Farnesyldiphosphate ⇌ PPi + hemeO in the cytosol_0. Heme O synthase (EC 2.5.1.-), encoded by kb|g.1781.peg.1701.
- Nicotinate ribonucleotide + Dimethylbenzimidazole → H+ + Niacin + alpha-Ribazole 5'-phosphate in the cytosol_0. Nicotinate-nucleotide:dimethylbenzimidazole (EC 2.4.2.21), encoded by unknown gene.
- H2O + alpha-Ribazole 5'-phosphate → Phosphate + H+ + alpha-Ribazole in the cytosol_0. alpha-ribazole 5-phosphate phosphatase (EC 3.1.3.73), encoded by unknown gene.

Genes: kb|g.1781.peg.1714, kb|g.1781.peg.1140, kb|g.1781.peg.1155, kb|g.1781.peg.1444, kb|g.1781.peg.1701, kb|g.1781.peg.1364, kb|g.1781.peg.1132, kb|g.1781.peg.794, kb|g.1781.peg.1255, kb|g.1781.peg.1482